One subsystem of ecModel_batch (SysBioChalmers/EnzymeConstrained_humanModels), a genome-scale metabolic model of Homo sapiens: 173 reactions and 49 genes.

1. (No1)
   O2 [cytosol] + tryptophan [cytosol] + 9.5785e-05 prot_P14902 [extracellular] -> L-formylkynurenine [cytosol]
   Genes: IDO1

2. (No1)
   H2O [cytosol] + L-formylkynurenine [cytosol] + 1.0522e-05 prot_Q63HM1 [extracellular] -> formate [cytosol] + H+ [cytosol] + kynurenine [cytosol]
   Genes: AFMID

3. (reversible) (arm)
   AKG + kynurenine -> pmet_HMR_4222_REV  (cytosol)
   Genes: AADAT or KYAT3 or KYAT1

4. (reversible) (No1)
   6.3131e-07 prot_Q8N5Z0 [extracellular] + pmet_HMR_4222_REV [cytosol] -> 4-hydroxy-2-quinolinecarboxylic acid [cytosol] + glutamate [cytosol] + H2O [cytosol]
   Genes: AADAT

5. (arm)
   4-hydroxy-2-quinolinecarboxylic acid + glutamate + H2O -> pmet_HMR_4222  (cytosol)
   Genes: AADAT or KYAT3 or KYAT1

6. (No1)
   6.3131e-07 prot_Q8N5Z0 [extracellular] + pmet_HMR_4222 [cytosol] -> AKG [cytosol] + kynurenine [cytosol]
   Genes: AADAT

7. (arm)
   3-hydroxy-L-kynurenine + AKG -> pmet_HMR_4244  (cytosol)
   Genes: AADAT or KYAT3 or KYAT1

8. (No1)
   6.3131e-07 prot_Q8N5Z0 [extracellular] + pmet_HMR_4244 [cytosol] -> 4-(2-amino-3-hydroxyphenyl)-2,4-dioxobutanoate [cytosol] + glutamate [cytosol]
   Genes: AADAT

9. (reversible) (arm)
   glutamate + H2O + xanthurenate -> pmet_HMR_4246_REV  (cytosol)
   Genes: AADAT or KYAT3 or KYAT1

10. (reversible) (No1)
   6.3131e-07 prot_Q8N5Z0 [extracellular] + pmet_HMR_4246_REV [cytosol] -> 3-hydroxy-L-kynurenine [cytosol] + AKG [cytosol]
   Genes: AADAT

11. (arm)
   3-hydroxy-L-kynurenine + AKG -> pmet_HMR_4246  (cytosol)
   Genes: AADAT or KYAT3 or KYAT1

12. (No1)
   6.3131e-07 prot_Q8N5Z0 [extracellular] + pmet_HMR_4246 [cytosol] -> glutamate [cytosol] + H2O [cytosol] + xanthurenate [cytosol]
   Genes: AADAT

13. (reversible) (arm)
   glutamate + phenylpyruvate -> pmet_HMR_6725_REV  (cytosol)
   Genes: GOT1 or GOT2

14. (reversible) (No1)
   8.6266e-07 prot_P17174 [extracellular] + pmet_HMR_6725_REV [cytosol] -> AKG [cytosol] + phenylalanine [cytosol]
   Genes: GOT1

15. (arm)
   AKG + phenylalanine -> pmet_HMR_6725  (cytosol)
   Genes: GOT1 or GOT2

16. (No1)
   8.6266e-07 prot_P17174 [extracellular] + pmet_HMR_6725 [cytosol] -> glutamate [cytosol] + phenylpyruvate [cytosol]
   Genes: GOT1

17. (No2)
   6.3131e-07 prot_P00505 [extracellular] + pmet_HMR_6725 [cytosol] -> glutamate [cytosol] + phenylpyruvate [cytosol]
   Genes: GOT2

18. (arm)
   AKG + tyrosine -> pmet_HMR_6768  (cytosol)
   Genes: GOT1 or GOT2

19. (No1)
   8.6266e-07 prot_P17174 [extracellular] + pmet_HMR_6768 [cytosol] -> 4-hydroxyphenylpyruvate [cytosol] + glutamate [cytosol]
   Genes: GOT1

20. (No2)
   6.3131e-07 prot_P00505 [extracellular] + pmet_HMR_6768 [cytosol] -> 4-hydroxyphenylpyruvate [cytosol] + glutamate [cytosol]
   Genes: GOT2

21. (No1)
   O2 [cytosol] + phenylalanine [cytosol] + 1.3275e-08 prot_P30041 [extracellular] -> 2-phenylacetamide [cytosol] + CO2 [cytosol] + H2O [cytosol]
   Genes: PRDX6

22. (reversible) (No2)
   2.5253e-06 prot_P00505 [extracellular] + pmet_HMR_6725_REV [cytosol] -> AKG [cytosol] + phenylalanine [cytosol]
   Genes: GOT2

23. (No2)
   2.2474e-07 prot_Q6YP21 [extracellular] + pmet_HMR_4246 [cytosol] -> glutamate [cytosol] + H2O [cytosol] + xanthurenate [cytosol]
   Genes: KYAT3

24. (No3)
   6.3131e-07 prot_Q16773 [extracellular] + pmet_HMR_4246 [cytosol] -> glutamate [cytosol] + H2O [cytosol] + xanthurenate [cytosol]
   Genes: KYAT1

25. (reversible) (No2)
   2.2474e-07 prot_Q6YP21 [extracellular] + pmet_HMR_4246_REV [cytosol] -> 3-hydroxy-L-kynurenine [cytosol] + AKG [cytosol]
   Genes: KYAT3

26. (reversible) (No3)
   6.3131e-07 prot_Q16773 [extracellular] + pmet_HMR_4246_REV [cytosol] -> 3-hydroxy-L-kynurenine [cytosol] + AKG [cytosol]
   Genes: KYAT1

27. (No2)
   2.2474e-07 prot_Q6YP21 [extracellular] + pmet_HMR_4244 [cytosol] -> 4-(2-amino-3-hydroxyphenyl)-2,4-dioxobutanoate [cytosol] + glutamate [cytosol]
   Genes: KYAT3

28. (No3)
   6.3131e-07 prot_Q16773 [extracellular] + pmet_HMR_4244 [cytosol] -> 4-(2-amino-3-hydroxyphenyl)-2,4-dioxobutanoate [cytosol] + glutamate [cytosol]
   Genes: KYAT1

29. (No2)
   2.2474e-07 prot_Q6YP21 [extracellular] + pmet_HMR_4222 [cytosol] -> AKG [cytosol] + kynurenine [cytosol]
   Genes: KYAT3

30. (No3)
   6.3131e-07 prot_Q16773 [extracellular] + pmet_HMR_4222 [cytosol] -> AKG [cytosol] + kynurenine [cytosol]
   Genes: KYAT1

31. (reversible) (No2)
   6.3131e-07 prot_Q6YP21 [extracellular] + pmet_HMR_4222_REV [cytosol] -> 4-hydroxy-2-quinolinecarboxylic acid [cytosol] + glutamate [cytosol] + H2O [cytosol]
   Genes: KYAT3

32. (reversible) (No3)
   6.3131e-07 prot_Q16773 [extracellular] + pmet_HMR_4222_REV [cytosol] -> 4-hydroxy-2-quinolinecarboxylic acid [cytosol] + glutamate [cytosol] + H2O [cytosol]
   Genes: KYAT1

33. (No1)
   H2O [cytosol] + L-formylkynurenine [cytosol] + 7.9365e-05 prot_Q16719 [extracellular] -> alanine [cytosol] + formylanthranilate [cytosol] + H+ [cytosol]
   Genes: KYNU

34. (No1)
   formylanthranilate [cytosol] + H2O [cytosol] + 1.0522e-05 prot_Q63HM1 [extracellular] -> anthranilate [cytosol] + formate [cytosol] + H+ [cytosol]
   Genes: AFMID

35. (No1)
   glutaryl-CoA [mitochondria] + H+ [mitochondria] + ubiquinone [mitochondria] + 2.1044e-05 prot_Q92947 [extracellular] -> CO2 [mitochondria] + crotonyl-CoA [mitochondria] + ubiquinol [mitochondria]
   Genes: GCDH

36. (No1)
   FAD [mitochondria] + glutaryl-CoA [mitochondria] + H+ [mitochondria] + 2.1044e-05 prot_Q92947 [extracellular] -> CO2 [mitochondria] + crotonyl-CoA [mitochondria] + FADH2 [mitochondria]
   Genes: GCDH

37. (No1)
   H+ [cytosol] + tryptophan [cytosol] + 0.00011201 prot_P20711 [extracellular] -> CO2 [cytosol] + tryptamine [cytosol]
   Genes: DDC

38. (No1)
   H2O [cytosol] + O2 [cytosol] + tryptamine [cytosol] + 6.9444e-05 prot_P19801 [extracellular] -> H+ [cytosol] + H2O2 [cytosol] + indole-3-acetaldehyde [cytosol] + NH3 [cytosol]
   Genes: AOC1

39. (arm)
   H2O + indole-3-acetaldehyde + NAD+ -> pmet_HMR_6714  (cytosol)
   Genes: ALDH3A2 or ALDH1B1 or ALDH9A1

40. (No1)
   2.4582e-05 prot_P51648 [extracellular] + pmet_HMR_6714 [cytosol] -> 2 H+ [cytosol] + indoleacetate [cytosol] + NADH [cytosol]
   Genes: ALDH3A2

41. (No2)
   2.4582e-05 prot_P30837 [extracellular] + pmet_HMR_6714 [cytosol] -> 2 H+ [cytosol] + indoleacetate [cytosol] + NADH [cytosol]
   Genes: ALDH1B1

42. (No3)
   2.4582e-05 prot_P49189 [extracellular] + pmet_HMR_6714 [cytosol] -> 2 H+ [cytosol] + indoleacetate [cytosol] + NADH [cytosol]
   Genes: ALDH9A1

43. (No1)
   5-hydroxy-L-tryptophan [cytosol] + O2 [cytosol] + 9.5785e-05 prot_P14902 [extracellular] -> 5-hydroxy-N-formylkynurenine [cytosol]
   Genes: IDO1

44. (No1)
   5-hydroxy-N-formylkynurenine [cytosol] + H2O [cytosol] + 1.0522e-05 prot_Q63HM1 [extracellular] -> 5-hydroxykynurenine [cytosol] + formate [cytosol] + H+ [cytosol]
   Genes: AFMID

45. (arm)
   adrenaline + SAM -> pmet_HMR_6746  (cytosol)
   Genes: COMT or LRRC51

46. (No1)
   0.00028058 prot_P21964 [extracellular] + pmet_HMR_6746 [cytosol] -> H+ [cytosol] + L-metanephrine [cytosol] + SAH [cytosol]
   Genes: COMT

47. (No1)
   H2O [cytosol] + L-metanephrine [cytosol] + O2 [cytosol] + 5.144e-05 prot_P27338 [extracellular] -> 3-methoxy-4-hydroxyphenylglycolaldehyde [cytosol] + H2O2 [cytosol] + methylamine [cytosol]
   Genes: MAOB

48. (No1)
   3-methoxy-4-hydroxyphenylglycolaldehyde [cytosol] + H2O [cytosol] + NAD+ [cytosol] + 6.132e-06 prot_P47895 [extracellular] -> 2 H+ [cytosol] + NADH [cytosol] + vanillylmandelate [cytosol]
   Genes: ALDH1A3

49. (reversible) (arm)
   H+ + SAH + vanillylmandelate -> pmet_HMR_6755_REV  (cytosol)
   Genes: COMT or LRRC51

50. (reversible) (No1)
   0.00028058 prot_P21964 [extracellular] + pmet_HMR_6755_REV [cytosol] -> 3,4-dihydroxymandelate [cytosol] + SAM [cytosol]
   Genes: COMT

51. (arm)
   3,4-dihydroxymandelate + SAM -> pmet_HMR_6755  (cytosol)
   Genes: COMT or LRRC51

52. (No1)
   0.00028058 prot_P21964 [extracellular] + pmet_HMR_6755 [cytosol] -> H+ [cytosol] + SAH [cytosol] + vanillylmandelate [cytosol]
   Genes: COMT

53. (No2)
   0.00028058 prot_Q8WZ04 [extracellular] + pmet_HMR_6755 [cytosol] -> H+ [cytosol] + SAH [cytosol] + vanillylmandelate [cytosol]
   Genes: LRRC51

54. (reversible) (No2)
   0.00028058 prot_Q8WZ04 [extracellular] + pmet_HMR_6755_REV [cytosol] -> 3,4-dihydroxymandelate [cytosol] + SAM [cytosol]
   Genes: LRRC51

55. (No1)
   3-methoxy-4-hydroxyphenylglycolaldehyde [cytosol] + H2O [cytosol] + NADP+ [cytosol] + 7.1592e-06 prot_P47895 [extracellular] -> 2 H+ [cytosol] + NADPH [cytosol] + vanillylmandelate [cytosol]
   Genes: ALDH1A3

56. (No2)
   0.00028058 prot_Q8WZ04 [extracellular] + pmet_HMR_6746 [cytosol] -> H+ [cytosol] + L-metanephrine [cytosol] + SAH [cytosol]
   Genes: LRRC51

57. (arm)
   noradrenaline + SAM -> pmet_HMR_6750  (cytosol)
   Genes: COMT or LRRC51

58. (No1)
   0.00028058 prot_P21964 [extracellular] + pmet_HMR_6750 [cytosol] -> H+ [cytosol] + normetanephrine [cytosol] + SAH [cytosol]
   Genes: COMT

59. (No2)
   0.00028058 prot_Q8WZ04 [extracellular] + pmet_HMR_6750 [cytosol] -> H+ [cytosol] + normetanephrine [cytosol] + SAH [cytosol]
   Genes: LRRC51

60. (No1)
   homogentisate [cytosol] + O2 [cytosol] + 4.32e-06 prot_Q93099 [extracellular] -> 4-maleylacetoacetate [cytosol] + H+ [cytosol]
   Genes: HGD

61. (No1)
   4-maleylacetoacetate [cytosol] + 5.9866e-07 prot_O43708 [extracellular] -> fumarylacetoacetate [cytosol]
   Genes: GSTZ1

62. (No1)
   fumarylacetoacetate [cytosol] + H2O [cytosol] + 1.2889e-07 prot_P16930 [extracellular] -> acetoacetate [cytosol] + fumarate [cytosol] + H+ [cytosol]
   Genes: FAH

63. (arm)
   H2O + O2 + tyramine -> pmet_HMR_6789  (cytosol)
   Genes: AOC3 or AOC2

64. (No1)
   2.5253e-06 prot_Q16853 [extracellular] + pmet_HMR_6789 [cytosol] -> 4-hydroxyphenylacetaldehyde [cytosol] + H+ [cytosol] + H2O2 [cytosol] + NH3 [cytosol]
   Genes: AOC3

65. (No1)
   4-hydroxyphenylacetaldehyde [cytosol] + H2O [cytosol] + NAD+ [cytosol] + 6.132e-06 prot_P47895 [extracellular] -> 4-hydroxyphenylacetate [cytosol] + 2 H+ [cytosol] + NADH [cytosol]
   Genes: ALDH1A3

66. (No1)
   4-hydroxyphenylacetaldehyde [cytosol] + H2O [cytosol] + NADP+ [cytosol] + 7.1592e-06 prot_P47895 [extracellular] -> 4-hydroxyphenylacetate [cytosol] + 2 H+ [cytosol] + NADPH [cytosol]
   Genes: ALDH1A3

67. (No2)
   2.5253e-06 prot_O75106 [extracellular] + pmet_HMR_6789 [cytosol] -> 4-hydroxyphenylacetaldehyde [cytosol] + H+ [cytosol] + H2O2 [cytosol] + NH3 [cytosol]
   Genes: AOC2

68. (No1)
   3,5,3-triiodothyronine-4-sulfate [cytosol] + H2O [cytosol] + 4.2867e-05 prot_P08842 [extracellular] -> H+ [cytosol] + reverse triiodthyronine [cytosol] + sulfate [cytosol]
   Genes: STS

69. (reversible) (No1)
   NADPH [cytosol] + reverse triiodthyronine [cytosol] + 2.6882 prot_Q92813 [extracellular] -> 3,3-diiodo-L-thyronine [cytosol] + iodide [cytosol] + NADP+ [cytosol]
   Genes: DIO2

70. (No1)
   3,3-diiodo-L-thyronine [cytosol] + iodide [cytosol] + NADP+ [cytosol] + 2.6882 prot_Q92813 [extracellular] -> NADPH [cytosol] + triiodothyronine [cytosol]
   Genes: DIO2

71. (No1)
   iodide [cytosol] + NADP+ [cytosol] + triiodothyronine [cytosol] + 2.6882 prot_Q92813 [extracellular] -> NADPH [cytosol] + thyroxine [cytosol]
   Genes: DIO2

72. (reversible) (No1)
   NADPH [cytosol] + thyroxine [cytosol] + 2.6882 prot_Q92813 [extracellular] -> iodide [cytosol] + NADP+ [cytosol] + triiodothyronine [cytosol]
   Genes: DIO2

73. (No1)
   3,3-diiodo-L-thyronine [cytosol] + iodide [cytosol] + NADP+ [cytosol] + 2.6882 prot_Q92813 [extracellular] -> NADPH [cytosol] + reverse triiodthyronine [cytosol]
   Genes: DIO2

74. (reversible) (No1)
   NADPH [cytosol] + triiodothyronine [cytosol] + 2.6882 prot_Q92813 [extracellular] -> 3,3-diiodo-L-thyronine [cytosol] + iodide [cytosol] + NADP+ [cytosol]
   Genes: DIO2

75. (arm)
   3,3-diiodo-L-thyronine + PAPS -> pmet_HMR_6829  (cytosol)
   Genes: NDST1 or UST or CHST10 or HS6ST1 or HS2ST1 or NDST2 or HS6ST2 or CHST2

76. (No1)
   pmet_HMR_6829 [cytosol] + 8.8113e-05 prot_P52848 [extracellular] -> 3,3-diiodo-L-thyronine-4-O-sulfate [cytosol] + H+ [cytosol] + PAP [cytosol]
   Genes: NDST1

77. (No1)
   3,3-diiodo-L-thyronine-4-O-sulfate [cytosol] + H2O [cytosol] + 4.2867e-05 prot_P08842 [extracellular] -> 3,3-diiodo-L-thyronine [cytosol] + H+ [cytosol] + sulfate [cytosol]
   Genes: STS

78. (No2)
   pmet_HMR_6829 [cytosol] + 0.00053419 prot_Q9Y2C2 [extracellular] -> 3,3-diiodo-L-thyronine-4-O-sulfate [cytosol] + H+ [cytosol] + PAP [cytosol]
   Genes: UST

79. (No3)
   pmet_HMR_6829 [cytosol] + 0.00053419 prot_O43529 [extracellular] -> 3,3-diiodo-L-thyronine-4-O-sulfate [cytosol] + H+ [cytosol] + PAP [cytosol]
   Genes: CHST10

80. (No4)
   pmet_HMR_6829 [cytosol] + 0.00053419 prot_O60243 [extracellular] -> 3,3-diiodo-L-thyronine-4-O-sulfate [cytosol] + H+ [cytosol] + PAP [cytosol]
   Genes: HS6ST1

81. (No5)
   pmet_HMR_6829 [cytosol] + 0.00053419 prot_Q7LGA3 [extracellular] -> 3,3-diiodo-L-thyronine-4-O-sulfate [cytosol] + H+ [cytosol] + PAP [cytosol]
   Genes: HS2ST1

82. (No6)
   pmet_HMR_6829 [cytosol] + 8.8113e-05 prot_P52849 [extracellular] -> 3,3-diiodo-L-thyronine-4-O-sulfate [cytosol] + H+ [cytosol] + PAP [cytosol]
   Genes: NDST2

83. (No7)
   pmet_HMR_6829 [cytosol] + 0.00053419 prot_Q96MM7 [extracellular] -> 3,3-diiodo-L-thyronine-4-O-sulfate [cytosol] + H+ [cytosol] + PAP [cytosol]
   Genes: HS6ST2

84. (No8)
   pmet_HMR_6829 [cytosol] + 0.00053419 prot_Q9Y4C5 [extracellular] -> 3,3-diiodo-L-thyronine-4-O-sulfate [cytosol] + H+ [cytosol] + PAP [cytosol]
   Genes: CHST2

85. HMR_6734
   H2O + salsolinol -> acetaldehyde + dopamine  (cytosol)

86. (reversible)
   acetaldehyde + dopamine -> H2O + salsolinol  (cytosol)

87. (arm)
   salsolinol + SAM -> pmet_HMR_6736  (cytosol)
   Genes: COMT or LRRC51

88. (No1)
   0.00028058 prot_P21964 [extracellular] + pmet_HMR_6736 [cytosol] -> H+ [cytosol] + N-methylsalsolinol [cytosol] + SAH [cytosol]
   Genes: COMT

89. (No2)
   0.00028058 prot_Q8WZ04 [extracellular] + pmet_HMR_6736 [cytosol] -> H+ [cytosol] + N-methylsalsolinol [cytosol] + SAH [cytosol]
   Genes: LRRC51

90. (arm)
   dopamine + H2O + O2 -> pmet_HMR_6758  (cytosol)
   Genes: AOC3 or AOC2

91. (No1)
   0.0005144 prot_Q16853 [extracellular] + pmet_HMR_6758 [cytosol] -> 3,4-dihydroxyphenylacetaldehyde [cytosol] + H+ [cytosol] + H2O2 [cytosol] + NH3 [cytosol]
   Genes: AOC3

92. (No1)
   3,4-dihydroxyphenylacetaldehyde [cytosol] + H2O [cytosol] + NAD+ [cytosol] + 6.132e-06 prot_P47895 [extracellular] -> 3,4-dihydroxyphenylacetate [cytosol] + 2 H+ [cytosol] + NADH [cytosol]
   Genes: ALDH1A3

93. (arm)
   3,4-dihydroxyphenylacetate + SAM -> pmet_HMR_6762  (cytosol)
   Genes: COMT or LRRC51

94. (No1)
   0.00028058 prot_P21964 [extracellular] + pmet_HMR_6762 [cytosol] -> H+ [cytosol] + homovanillate [cytosol] + SAH [cytosol]
   Genes: COMT

95. (No2)
   0.00028058 prot_Q8WZ04 [extracellular] + pmet_HMR_6762 [cytosol] -> H+ [cytosol] + homovanillate [cytosol] + SAH [cytosol]
   Genes: LRRC51

96. (No1)
   3,4-dihydroxyphenylacetaldehyde [cytosol] + H2O [cytosol] + NADP+ [cytosol] + 7.1592e-06 prot_P47895 [extracellular] -> 3,4-dihydroxyphenylacetate [cytosol] + 2 H+ [cytosol] + NADPH [cytosol]
   Genes: ALDH1A3

97. (No2)
   0.0005144 prot_O75106 [extracellular] + pmet_HMR_6758 [cytosol] -> 3,4-dihydroxyphenylacetaldehyde [cytosol] + H+ [cytosol] + H2O2 [cytosol] + NH3 [cytosol]
   Genes: AOC2

98. (arm)
   dopamine + SAM -> pmet_HMR_6763  (cytosol)
   Genes: COMT or LRRC51

99. (No1)
   0.001462 prot_P21964 [extracellular] + pmet_HMR_6763 [cytosol] -> 3-methoxytyramine [cytosol] + H+ [cytosol] + SAH [cytosol]
   Genes: COMT

100. (No2)
   0.001462 prot_Q8WZ04 [extracellular] + pmet_HMR_6763 [cytosol] -> 3-methoxytyramine [cytosol] + H+ [cytosol] + SAH [cytosol]
   Genes: LRRC51

101. (No1)
   dopamine [cytosol] + H2O2 [cytosol] + 2.9026e-07 prot_P30041 [extracellular] -> dopamine-O-quinone [cytosol] + 2 H2O [cytosol]
   Genes: PRDX6

102. (arm)
   dopamine-O-quinone + H2O2 -> pmet_HMR_6813  (cytosol)
   Genes: TPO or PRDX6

103. (No1)
   8.0283e-06 prot_P07202 [extracellular] + pmet_HMR_6813 [cytosol] -> dopaminochrome [cytosol] + H+ [cytosol] + 2 H2O [cytosol]
   Genes: TPO

104. (No1)
   dopaminochrome [cytosol] + H+ [cytosol] + NADPH [cytosol] + 9.9206e-05 prot_Q08257 [extracellular] -> leukoaminochrome [cytosol] + NADP+ [cytosol]
   Genes: CRYZ

105. (reversible) (No1)
   leukoaminochrome [cytosol] + NADP+ [cytosol] + 9.9206e-05 prot_Q08257 [extracellular] -> dopaminochrome [cytosol] + H+ [cytosol] + NADPH [cytosol]
   Genes: CRYZ

106. (No2)
   2.9026e-07 prot_P30041 [extracellular] + pmet_HMR_6813 [cytosol] -> dopaminochrome [cytosol] + H+ [cytosol] + 2 H2O [cytosol]
   Genes: PRDX6

107. (reversible) (arm)
   dopamine-O-quinone + GSH -> pmet_HMR_6811_REV  (cytosol)
   Genes: MGST1 or GSTO2 or GSTP1 or MGST2 or GSTZ1 or GSTM1 or MGST3 or GSTO1 or GSTM4 or GSTA4 or GSTK1 or GSTM2

108. (reversible) (No1)
   2.0276e-07 prot_P10620 [extracellular] + pmet_HMR_6811_REV [cytosol] -> 5-S-glutathionyl-dopamine [cytosol]
   Genes: MGST1

109. (arm)
   5-S-glutathionyl-dopamine -> pmet_HMR_6811  (cytosol)
   Genes: MGST1 or GSTO2 or GSTP1 or MGST2 or GSTZ1 or GSTM1 or MGST3 or GSTO1 or GSTM4 or GSTA4 or GSTK1 or GSTM2

110. (No1)
   pmet_HMR_6811 [cytosol] + 2.8935e-08 prot_P10620 [extracellular] -> dopamine-O-quinone [cytosol] + GSH [cytosol]
   Genes: MGST1

111. (reversible) (arm)
   GSH + L-dopaquinone -> pmet_HMR_6883_REV  (cytosol)
   Genes: MGST1 or GSTO2 or GSTP1 or MGST2 or GSTZ1 or GSTM1 or MGST3 or GSTO1 or GSTM4 or GSTA4 or GSTK1 or GSTM2

112. (reversible) (No1)
   2.0276e-07 prot_P10620 [extracellular] + pmet_HMR_6883_REV [cytosol] -> 5-S-glutathionyl-L-dopa [cytosol]
   Genes: MGST1

113. (arm)
   5-S-glutathionyl-L-dopa -> pmet_HMR_6883  (cytosol)
   Genes: MGST1 or GSTO2 or GSTP1 or MGST2 or GSTZ1 or GSTM1 or MGST3 or GSTO1 or GSTM4 or GSTA4 or GSTK1 or GSTM2

114. (No1)
   2.8935e-08 prot_P10620 [extracellular] + pmet_HMR_6883 [cytosol] -> GSH [cytosol] + L-dopaquinone [cytosol]
   Genes: MGST1

115. HMR 6876
   2-carboxy-2,3-dihydro-5,6-dihydroxyindole + L-dopaquinone -> L-dopa + L-dopachrome  (cytosol)

116. (reversible)
   L-dopa + L-dopachrome -> 2-carboxy-2,3-dihydro-5,6-dihydroxyindole + L-dopaquinone  (cytosol)

117. (arm)
   L-dopa + SAM -> pmet_HMR_6730  (cytosol)
   Genes: COMT or LRRC51

118. (No1)
   pmet_HMR_6730 [cytosol] + 0.00028058 prot_P21964 [extracellular] -> 3-O-methyldopa [cytosol] + H+ [cytosol] + SAH [cytosol]
   Genes: COMT

119. (No2)
   pmet_HMR_6730 [cytosol] + 0.00028058 prot_Q8WZ04 [extracellular] -> 3-O-methyldopa [cytosol] + H+ [cytosol] + SAH [cytosol]
   Genes: LRRC51

120. (No2)
   2.8935e-08 prot_Q9H4Y5 [extracellular] + pmet_HMR_6883 [cytosol] -> GSH [cytosol] + L-dopaquinone [cytosol]
   Genes: GSTO2

121. (No3)
   2.8935e-08 prot_P09211 [extracellular] + pmet_HMR_6883 [cytosol] -> GSH [cytosol] + L-dopaquinone [cytosol]
   Genes: GSTP1

122. (No4)
   2.8935e-08 prot_Q99735 [extracellular] + pmet_HMR_6883 [cytosol] -> GSH [cytosol] + L-dopaquinone [cytosol]
   Genes: MGST2

123. (No5)
   2.8935e-08 prot_O43708 [extracellular] + pmet_HMR_6883 [cytosol] -> GSH [cytosol] + L-dopaquinone [cytosol]
   Genes: GSTZ1

124. (No6)
   2.8935e-08 prot_P09488 [extracellular] + pmet_HMR_6883 [cytosol] -> GSH [cytosol] + L-dopaquinone [cytosol]
   Genes: GSTM1

125. (No7)
   2.8935e-08 prot_O14880 [extracellular] + pmet_HMR_6883 [cytosol] -> GSH [cytosol] + L-dopaquinone [cytosol]
   Genes: MGST3

126. (No8)
   2.8935e-08 prot_P78417 [extracellular] + pmet_HMR_6883 [cytosol] -> GSH [cytosol] + L-dopaquinone [cytosol]
   Genes: GSTO1

127. (No9)
   2.8935e-08 prot_Q03013 [extracellular] + pmet_HMR_6883 [cytosol] -> GSH [cytosol] + L-dopaquinone [cytosol]
   Genes: GSTM4

128. (No10)
   2.8935e-08 prot_O15217 [extracellular] + pmet_HMR_6883 [cytosol] -> GSH [cytosol] + L-dopaquinone [cytosol]
   Genes: GSTA4

129. (No11)
   2.8935e-08 prot_Q9Y2Q3 [extracellular] + pmet_HMR_6883 [cytosol] -> GSH [cytosol] + L-dopaquinone [cytosol]
   Genes: GSTK1

130. (No12)
   2.8935e-08 prot_P28161 [extracellular] + pmet_HMR_6883 [cytosol] -> GSH [cytosol] + L-dopaquinone [cytosol]
   Genes: GSTM2

131. (reversible) (No2)
   2.0276e-07 prot_Q9H4Y5 [extracellular] + pmet_HMR_6883_REV [cytosol] -> 5-S-glutathionyl-L-dopa [cytosol]
   Genes: GSTO2

132. (reversible) (No3)
   2.0276e-07 prot_P09211 [extracellular] + pmet_HMR_6883_REV [cytosol] -> 5-S-glutathionyl-L-dopa [cytosol]
   Genes: GSTP1

133. (reversible) (No4)
   2.0276e-07 prot_Q99735 [extracellular] + pmet_HMR_6883_REV [cytosol] -> 5-S-glutathionyl-L-dopa [cytosol]
   Genes: MGST2

134. (reversible) (No5)
   2.0276e-07 prot_O43708 [extracellular] + pmet_HMR_6883_REV [cytosol] -> 5-S-glutathionyl-L-dopa [cytosol]
   Genes: GSTZ1

135. (reversible) (No6)
   2.0276e-07 prot_P09488 [extracellular] + pmet_HMR_6883_REV [cytosol] -> 5-S-glutathionyl-L-dopa [cytosol]
   Genes: GSTM1

136. (reversible) (No7)
   2.0276e-07 prot_O14880 [extracellular] + pmet_HMR_6883_REV [cytosol] -> 5-S-glutathionyl-L-dopa [cytosol]
   Genes: MGST3

137. (reversible) (No8)
   2.0276e-07 prot_P78417 [extracellular] + pmet_HMR_6883_REV [cytosol] -> 5-S-glutathionyl-L-dopa [cytosol]
   Genes: GSTO1

138. (reversible) (No9)
   2.0276e-07 prot_Q03013 [extracellular] + pmet_HMR_6883_REV [cytosol] -> 5-S-glutathionyl-L-dopa [cytosol]
   Genes: GSTM4

139. (reversible) (No10)
   2.0276e-07 prot_O15217 [extracellular] + pmet_HMR_6883_REV [cytosol] -> 5-S-glutathionyl-L-dopa [cytosol]
   Genes: GSTA4

140. (reversible) (No11)
   2.0276e-07 prot_Q9Y2Q3 [extracellular] + pmet_HMR_6883_REV [cytosol] -> 5-S-glutathionyl-L-dopa [cytosol]
   Genes: GSTK1

141. (reversible) (No12)
   2.0276e-07 prot_P28161 [extracellular] + pmet_HMR_6883_REV [cytosol] -> 5-S-glutathionyl-L-dopa [cytosol]
   Genes: GSTM2

142. (No2)
   pmet_HMR_6811 [cytosol] + 2.8935e-08 prot_Q9H4Y5 [extracellular] -> dopamine-O-quinone [cytosol] + GSH [cytosol]
   Genes: GSTO2

143. (No3)
   pmet_HMR_6811 [cytosol] + 2.8935e-08 prot_P09211 [extracellular] -> dopamine-O-quinone [cytosol] + GSH [cytosol]
   Genes: GSTP1

144. (No4)
   pmet_HMR_6811 [cytosol] + 2.8935e-08 prot_Q99735 [extracellular] -> dopamine-O-quinone [cytosol] + GSH [cytosol]
   Genes: MGST2

145. (No5)
   2.8935e-08 prot_O43708 [extracellular] + pmet_HMR_6811 [cytosol] -> dopamine-O-quinone [cytosol] + GSH [cytosol]
   Genes: GSTZ1

146. (No6)
   pmet_HMR_6811 [cytosol] + 2.8935e-08 prot_P09488 [extracellular] -> dopamine-O-quinone [cytosol] + GSH [cytosol]
   Genes: GSTM1

147. (No7)
   pmet_HMR_6811 [cytosol] + 2.8935e-08 prot_O14880 [extracellular] -> dopamine-O-quinone [cytosol] + GSH [cytosol]
   Genes: MGST3

148. (No8)
   pmet_HMR_6811 [cytosol] + 2.8935e-08 prot_P78417 [extracellular] -> dopamine-O-quinone [cytosol] + GSH [cytosol]
   Genes: GSTO1

149. (No9)
   pmet_HMR_6811 [cytosol] + 2.8935e-08 prot_Q03013 [extracellular] -> dopamine-O-quinone [cytosol] + GSH [cytosol]
   Genes: GSTM4

150. (No10)
   pmet_HMR_6811 [cytosol] + 2.8935e-08 prot_O15217 [extracellular] -> dopamine-O-quinone [cytosol] + GSH [cytosol]
   Genes: GSTA4

151. (No11)
   pmet_HMR_6811 [cytosol] + 2.8935e-08 prot_Q9Y2Q3 [extracellular] -> dopamine-O-quinone [cytosol] + GSH [cytosol]
   Genes: GSTK1

152. (No12)
   pmet_HMR_6811 [cytosol] + 2.8935e-08 prot_P28161 [extracellular] -> dopamine-O-quinone [cytosol] + GSH [cytosol]
   Genes: GSTM2

153. (reversible) (No2)
   2.0276e-07 prot_Q9H4Y5 [extracellular] + pmet_HMR_6811_REV [cytosol] -> 5-S-glutathionyl-dopamine [cytosol]
   Genes: GSTO2

154. (reversible) (No3)
   2.0276e-07 prot_P09211 [extracellular] + pmet_HMR_6811_REV [cytosol] -> 5-S-glutathionyl-dopamine [cytosol]
   Genes: GSTP1

155. (reversible) (No4)
   2.0276e-07 prot_Q99735 [extracellular] + pmet_HMR_6811_REV [cytosol] -> 5-S-glutathionyl-dopamine [cytosol]
   Genes: MGST2

156. (reversible) (No5)
   2.0276e-07 prot_O43708 [extracellular] + pmet_HMR_6811_REV [cytosol] -> 5-S-glutathionyl-dopamine [cytosol]
   Genes: GSTZ1

157. (reversible) (No6)
   2.0276e-07 prot_P09488 [extracellular] + pmet_HMR_6811_REV [cytosol] -> 5-S-glutathionyl-dopamine [cytosol]
   Genes: GSTM1

158. (reversible) (No7)
   2.0276e-07 prot_O14880 [extracellular] + pmet_HMR_6811_REV [cytosol] -> 5-S-glutathionyl-dopamine [cytosol]
   Genes: MGST3

159. (reversible) (No8)
   2.0276e-07 prot_P78417 [extracellular] + pmet_HMR_6811_REV [cytosol] -> 5-S-glutathionyl-dopamine [cytosol]
   Genes: GSTO1

160. (reversible) (No9)
   2.0276e-07 prot_Q03013 [extracellular] + pmet_HMR_6811_REV [cytosol] -> 5-S-glutathionyl-dopamine [cytosol]
   Genes: GSTM4

161. (reversible) (No10)
   2.0276e-07 prot_O15217 [extracellular] + pmet_HMR_6811_REV [cytosol] -> 5-S-glutathionyl-dopamine [cytosol]
   Genes: GSTA4

162. (reversible) (No11)
   2.0276e-07 prot_Q9Y2Q3 [extracellular] + pmet_HMR_6811_REV [cytosol] -> 5-S-glutathionyl-dopamine [cytosol]
   Genes: GSTK1

163. (reversible) (No12)
   2.0276e-07 prot_P28161 [extracellular] + pmet_HMR_6811_REV [cytosol] -> 5-S-glutathionyl-dopamine [cytosol]
   Genes: GSTM2

164. (No1)
   3,4-dihydroxymandelaldehyde [cytosol] + H+ [cytosol] + NADH [cytosol] + 5.4466e-07 prot_P11766 [extracellular] -> 3,4-dihydroxyphenylethyleneglycol [cytosol] + NAD+ [cytosol]
   Genes: ADH5

165. (reversible) (No1)
   3,4-dihydroxyphenylethyleneglycol [cytosol] + NAD+ [cytosol] + 1.5288e-07 prot_P11766 [extracellular] -> 3,4-dihydroxymandelaldehyde [cytosol] + H+ [cytosol] + NADH [cytosol]
   Genes: ADH5

166. (No1)
   3,5-diiodo-L-thyronine [endoplasmic reticulum] + iodide [endoplasmic reticulum] + NADP+ [endoplasmic reticulum] + 2.6882 prot_Q92813 [extracellular] -> NADPH [endoplasmic reticulum] + triiodothyronine [endoplasmic reticulum]
   Genes: DIO2

167. (reversible) (No1)
   NADPH [endoplasmic reticulum] + triiodothyronine [endoplasmic reticulum] + 2.6882 prot_Q92813 [extracellular] -> 3,5-diiodo-L-thyronine [endoplasmic reticulum] + iodide [endoplasmic reticulum] + NADP+ [endoplasmic reticulum]
   Genes: DIO2

168. (No1)
   3,5-diiodo-L-thyronine [endoplasmic reticulum] + NADPH [endoplasmic reticulum] + 2.6882 prot_Q92813 [extracellular] -> 3-monoiodo-L-thyronine [endoplasmic reticulum] + iodide [endoplasmic reticulum] + NADP+ [endoplasmic reticulum]
   Genes: DIO2

169. (reversible) (No1)
   3-monoiodo-L-thyronine [endoplasmic reticulum] + iodide [endoplasmic reticulum] + NADP+ [endoplasmic reticulum] + 2.6882 prot_Q92813 [extracellular] -> 3,5-diiodo-L-thyronine [endoplasmic reticulum] + NADPH [endoplasmic reticulum]
   Genes: DIO2

170. (No1)
   3,5-diiodo-L-thyronine [cytosol] + PAPS [cytosol] + 0.00053419 prot_O43704 [extracellular] -> 3,5-diiodo-L-thyronine-4-O-sulfate [cytosol] + H+ [cytosol] + PAP [cytosol]
   Genes: SULT1B1

171. (No1)
   3,5-diiodo-L-thyronine-4-O-sulfate [cytosol] + H2O [cytosol] + 4.2867e-05 prot_P08842 [extracellular] -> 3,5-diiodo-L-thyronine [cytosol] + H+ [cytosol] + sulfate [cytosol]
   Genes: STS

172. (No1)
   3-monoiodo-L-thyronine [cytosol] + PAPS [cytosol] + 0.00053419 prot_O43704 [extracellular] -> 3-monoiodo-L-thyronine-4-O-sulfate [cytosol] + H+ [cytosol] + PAP [cytosol]
   Genes: SULT1B1

173. (No1)
   3-monoiodo-L-thyronine-4-O-sulfate [cytosol] + H2O [cytosol] + 4.2867e-05 prot_P08842 [extracellular] -> 3-monoiodo-L-thyronine [cytosol] + H+ [cytosol] + sulfate [cytosol]
   Genes: STS

Subsystem: Phenylalanine, tyrosine and tryptophan biosynthesis